# De Novo Triacylglycerol Biosynthesis TG(18:3(6Z,9Z,12Z)/18:0/20:4(8Z,11Z,14Z,17Z)) (SMP0156864)

Organism: Bos taurus
Category: Metabolite Pathway / Metabolic
Propagated by homology from SMP0024464

## Description
A triglyceride (TG, triacylglycerol, TAG, or triacylglyceride) is an ester derived from glycerol and three fatty acids. Triglycerides are the main constituents of body fat in humans and other animals, as well as vegetable fat. They are also present in the blood to enable the bidirectional transference of adipose fat and blood glucose from the liver, and are a major component of human skin oils. (Wikipedia) De novo biosynthesis of triglycerides is also known as the phosphatidic acid pathway, and it is mainly associated with the liver and adipose tissue. All membrane-localized enzymes are coloured dark green in the image. First, dihydroxyacetone phosphate (or glycerone phosphate) from glycolysis is used by the cytosolic enzyme glycerol-3-phosphate dehydrogenase [NAD(+)] to synthesize sn-glycerol 3-phosphate. Second, the mitochondrial outer membrane enzyme glycerol-3-phosphate acyltransferase esterifies an acyl-group to the sn-1 position of sn-glycerol 3-phosphate to form 1-acyl-sn-glycerol 3-phosphate (lysophosphatidic acid or LPA). The next three steps are localized to the endoplasmic reticulum membrane. The enzyme 1-acyl-sn-glycerol-3-phosphate acyltransferase converts LPA into phosphatidic acid (1,2-diacyl-sn-glycerol 3-phosphate) by esterifying an acyl-group to the sn-2 position of the glycerol backbone. Next, magnesium-dependent phosphatidate phosphatase catalyzes the conversion of phosphatidic acid into diacylglycerol. Last, the enzyme diacylglycerol O-acyltransferase synthesizes triacylglycerol from diacylglycerol and a fatty acyl-CoA.

## Reactions among these elements
1. Dihydroxyacetone phosphate + NADH => Glycerol 3-phosphate + NAD; catalyst: Glycerol-3-phosphate dehydrogenase [NAD(+)], cytoplasmic (GPD1)
2. γ-Linolenoyl-CoA + Glycerol 3-phosphate => Coenzyme A + LysoPA(18:3(6Z,9Z,12Z)/0:0); catalyst: Glycerol-3-phosphate acyltransferase (GNPAT)
3. LysoPA(18:3(6Z,9Z,12Z)/0:0) + Stearoyl-CoA => Coenzyme A + PA(18:3(6Z,9Z,12Z)/18:0); catalyst: 1-Acyl-sn-glycerol-3-phosphate acyltransferase
4. PA(18:3(6Z,9Z,12Z)/18:0) + Water => DG(18:3(6Z,9Z,12Z)/18:0/0:0) + Phosphate; catalyst: Phosphatidate phosphatase
5. DG(18:3(6Z,9Z,12Z)/18:0/0:0) + Eicosatetraenoyl-CoA => TG(18:3(6Z,9Z,12Z)/18:0/20:4(8Z,11Z,14Z,17Z)) + Coenzyme A; catalyst: Diacylglycerol O-acyltransferase

## Proteins
Glycerol-3-phosphate dehydrogenase [NAD(+)], cytoplasmic (GPD1, Q5EA88)

## Metabolites
Coenzyme A; DG(18:3(6Z,9Z,12Z)/18:0/0:0); Dihydroxyacetone phosphate; Eicosatetraenoyl-CoA; Glycerol 3-phosphate; Hydrogen Ion; LysoPA(18:3(6Z,9Z,12Z)/0:0); NAD; NADH; PA(18:3(6Z,9Z,12Z)/18:0); Phosphate; Stearoyl-CoA; TG(18:3(6Z,9Z,12Z)/18:0/20:4(8Z,11Z,14Z,17Z)); Water; γ-Linolenoyl-CoA

## References
PMID 16305752, PMID 16276094, PMID 11860120, PMID 19393038, PMID 11827942, PMID 12077321